Metabolic pathways - Mycobacterium liflandii (part 8 of 9)
KEGG pathway mli01100
Organism: Mycobacterium liflandii (Prokaryotes > Bacteria > Actinomycetota > Mycobacterium)
Derived from the reference map by orthology, which does not show that the pathway is active here.

## Further reactions
  UDP-glucose <=> D-Glucose 1-phosphate. UDP-glucose + H2O <=> UMP + D-Glucose 1-phosphate (R00287, EC 3.6.1.9). Catalysed by nucleoside triphosphate diphosphatase: MULP_01691, MULP_04680.
  alpha,alpha-Trehalose <=> D-Glucose. alpha,alpha-Trehalose + H2O <=> 2 D-Glucose (R00010, EC 3.2.1.28). Catalysed by alpha,alpha-trehalase: otsB1 (MULP_03356); alpha,alpha-trehalase: MULP_03972.
  UDP-glucose <=> alpha,alpha'-Trehalose 6-phosphate. UDP-glucose + alpha-D-Glucose 6-phosphate <=> UDP + alpha,alpha'-Trehalose 6-phosphate (R02737, EC 2.4.1.15). Catalysed by trehalose 6-phosphate synthase: otsA (MULP_05226).
  alpha,alpha'-Trehalose 6-phosphate <=> alpha,alpha-Trehalose. alpha,alpha'-Trehalose 6-phosphate + H2O <=> alpha,alpha-Trehalose + Orthophosphate (R02778, EC 3.1.3.12). Catalysed by trehalose 6-phosphate phosphatase: otsB2 (MULP_01299).
  Cellulose <=> Cellodextrin. Cellulose + H2O <=> Cellulose + Cellodextrin (R11307, EC 3.2.1.4). Catalysed by endoglucanase: celA (MULP_00090).
  Cellodextrin <=> Cellobiose (R11308, EC 3.2.1.4). Catalysed by endoglucanase: celA.
  D-Glucuronolactone <=> D-Glucarate. D-Glucuronolactone + NAD+ + 2 H2O <=> D-Glucarate + NADH + H+ (R02957, EC 1.2.1.3). Catalysed by aldehyde dehydrogenase (NAD+): MULP_00337, MULP_00467, MULP_02641, MULP_04137, aldA_2, MULP_04936, aldA.
  O-Succinyl-L-homoserine <=> 2-Oxobutanoate. O-Succinyl-L-homoserine + H2O <=> 2-Oxobutanoate + Succinate + Ammonia (R00999, EC 2.5.1.48). Catalysed by cystathionine gamma-synthase: metB.
  O-Succinyl-L-homoserine <=> L-Homocysteine. O-Succinyl-L-homoserine + Hydrogen sulfide <=> L-Homocysteine + Succinate (R01288, EC 2.5.1.48, 2.5.1.-). Catalysed by cystathionine gamma-synthase: metB; O-succinylhomoserine sulfhydrylase: metZ (MULP_00687).
  Indole-3-acetaldehyde <=> Indole-3-acetate. Indole-3-acetaldehyde + NAD+ + H2O <=> Indole-3-acetate + NADH + H+ (R02678, EC 1.2.1.3). Catalysed by aldehyde dehydrogenase (NAD+): MULP_00337, MULP_00467, MULP_02641, MULP_04137, aldA_2, MULP_04936, aldA.
  (Indol-3-yl)acetamide <=> Indole-3-acetate. (Indol-3-yl)acetamide + H2O <=> Indole-3-acetate + Ammonia (R03096, EC 3.5.1.4). Catalysed by amidase: gatA_1, amiD, amiC, MULP_02521, amiC_1, amiA2, amiB2, amiC_2.
  3-Indoleacetonitrile <=> Indole-3-acetate. 3-Indoleacetonitrile + 2 H2O <=> Indole-3-acetate + Ammonia (R03093, EC 3.5.5.1). Catalysed by nitrilase: MULP_00986.
  3-Hydroxyanthranilate <=> Cinnavalininate. 2 3-Hydroxyanthranilate + 4 Oxygen <=> Cinnavalininate + 2 Superoxide + 2 Hydrogen peroxide + 2 H+ (R02670, EC 1.11.1.21, 1.11.1.6). Catalysed by catalase: katE (MULP_00992), MULP_02240, katE_2 (MULP_05494); catalase-peroxidase: katG.
  Nicotinate D-ribonucleotide <=> Nicotinate. Nicotinate D-ribonucleotide + Diphosphate + ADP + Orthophosphate <=> Nicotinate + 5-Phospho-alpha-D-ribose 1-diphosphate + ATP + H2O + H+ (R01724, EC 6.3.4.21). Catalysed by nicotinate phosphoribosyltransferase: pncB (MULP_04234).
  Nicotinate <=> Nicotinamide. Nicotinamide + H2O <=> Nicotinate + Ammonia (R01268, EC 3.5.1.19). Catalysed by nicotinamidase/pyrazinamidase: pncA (MULP_02805).
  Nicotinate D-ribonucleotide <=> Deamino-NAD+. Deamino-NAD+ + H2O <=> AMP + Nicotinate D-ribonucleotide (R03004, EC 3.6.1.22, 3.6.1.9). Catalysed by NAD+ diphosphatase: nudC (MULP_01532); nucleoside triphosphate diphosphatase: MULP_01691, MULP_04680.
  Nicotinate D-ribonucleoside <=> Nicotinate. Nicotinate D-ribonucleoside + Orthophosphate <=> Nicotinate + alpha-D-Ribose 1-phosphate + H+ (R02295, EC 2.4.2.1). Catalysed by purine-nucleoside phosphorylase: deoD.
  NAD+ <=> NADP+. ATP + NAD+ <=> ADP + NADP+ (R00104, EC 2.7.1.23). Catalysed by NAD+ kinase: ppnK (MULP_03113).
  NAD+ <=> NADP+. NADPH + NAD+ <=> NADP+ + NADH (R00112, EC 1.6.1.1). Catalysed by NAD(P) transhydrogenase: sthA (MULP_02170).
  NAD+ <=> Nicotinamide. NAD+ + Histone N6-acetyl-L-lysine + H2O <=> Nicotinamide + Histone-L-lysine + O-Acetyl-ADP-ribose + H+ (R10633, EC 2.3.1.286). Catalysed by NAD-dependent protein deacetylase/lipoamidase: MULP_04494.
  NAD+ <=> Nicotinamide. NAD+ + Protein N6-acetyl-L-lysine + H2O <=> Nicotinamide + Protein lysine + O-Acetyl-ADP-ribose + H+ (R10634, EC 2.3.1.286). Catalysed by NAD-dependent protein deacetylase/lipoamidase: MULP_04494.
  NAD+ <=> NADP+. NADPH + NAD+ + H+ <=> NADP+ + NADH + H+ (R13176, EC 7.1.1.1). Catalysed by proton-translocating NAD(P)+ transhydrogenase subunit alpha: pntAa (MULP_00363), pntAb (MULP_00364); proton-translocating NAD(P)+ transhydrogenase subunit beta: pntB (MULP_00365).
  dGDP <=> dGTP. dGTP + Pyruvate <=> dGDP + Phosphoenolpyruvate (R01858, EC 2.7.1.40). Catalysed by pyruvate kinase: pykA.
  dGDP <=> dGMP. ATP + dGMP <=> ADP + dGDP (R02090, EC 2.7.4.8). Catalysed by guanylate kinase: gmk.
  dCDP <=> dCMP. ATP + dCMP <=> ADP + dCDP (R01665, EC 2.7.4.25). Catalysed by CMP/dCMP kinase: cmk.
  Links Enzyme N6-(lipoyl)lysine + 4-Methyl-2-oxopentanoate and [Dihydrolipoyllysine-residue (2-methylpropanoyl)transferase] S-(3-methylbutanoyl)dihydrolipoyllysine. 4-Methyl-2-oxopentanoate + Enzyme N6-(lipoyl)lysine <=> [Dihydrolipoyllysine-residue (2-methylpropanoyl)transferase] S-(3-methylbutanoyl)dihydrolipoyllysine + CO2 (R01702, EC 1.2.4.4). Catalysed by 2-oxoisovalerate dehydrogenase E1 component subunit alpha: pdhA; 2-oxoisovalerate dehydrogenase E1 component subunit beta: pdhB.
  L-Alanine <=> Pyruvate. L-Alanine + NAD+ + H2O <=> Pyruvate + Ammonia + NADH + H+ (R00396, EC 1.4.1.1). Catalysed by alanine dehydrogenase: ald (MULP_02099).
  L-Alanine <=> D-Alanine (R00401, EC 5.1.1.1). Catalysed by alanine racemase: alr (MULP_01251).
  Formate <=> CO2. Formate + NAD+ <=> H+ + CO2 + NADH (R00519, EC 1.17.1.9). Catalysed by formate dehydrogenase iron-sulfur subunit: hybA (MULP_05473).
  Formyl-CoA <=> Oxalyl-CoA. Oxalyl-CoA <=> Formyl-CoA + CO2 (R01908, EC 4.1.1.8). Catalysed by oxalyl-CoA decarboxylase: oxcA (MULP_00295).
  Formate <=> Oxalate. Oxalate <=> Formate + CO2 (R00522, EC 4.1.1.2). Catalysed by oxalate decarboxylase: MULP_02854.
  L-Citrulline <=> L-Arginine. L-Arginine + H2O <=> L-Citrulline + Ammonia (R00552, EC 3.5.3.6). Catalysed by arginine deiminase: arcA (MULP_04706).
  4-Guanidinobutanamide <=> 4-Guanidinobutanoate. 4-Guanidinobutanamide + H2O <=> 4-Guanidinobutanoate + Ammonia (R03180, EC 3.5.1.4). Catalysed by amidase: gatA_1, amiD, amiC, MULP_02521, amiC_1, amiA2, amiB2, amiC_2.
  D-Arginine <=> 5-Guanidino-2-oxopentanoate. D-Arginine + H2O + Oxygen <=> 5-Guanidino-2-oxopentanoate + Ammonia + Hydrogen peroxide (R02923, EC 1.4.3.3). Catalysed by D-amino-acid oxidase: aao, aao_1.
  Indole <=> L-Tryptophan. L-Serine + Indole <=> L-Tryptophan + H2O (R00674, EC 4.2.1.20). Catalysed by tryptophan synthase alpha chain: trpA; tryptophan synthase beta chain: trpB.
  Pyridoxal phosphate <=> Pyridoxamine phosphate. Pyridoxamine phosphate + H2O + Oxygen <=> Pyridoxal phosphate + Ammonia + Hydrogen peroxide (R00277, EC 1.4.3.5). Catalysed by pyridoxamine 5'-phosphate oxidase: pdxH.
  D-Gluconic acid <=> 6-Phospho-D-gluconate. ATP + D-Gluconic acid <=> ADP + 6-Phospho-D-gluconate (R01737, EC 2.7.1.12). Catalysed by gluconokinase: MULP_02803.
  O-Phospho-L-serine <=> L-Cysteine. O-Phospho-L-serine + Hydrogen sulfide <=> L-Cysteine + Orthophosphate (R07274, EC 2.5.1.47). Catalysed by cysteine synthase: cysK1, cysK.
  O-Phospho-L-serine <=> S-Sulfo-L-cysteine. O-Phospho-L-serine + Thiosulfate <=> S-Sulfo-L-cysteine + Orthophosphate (R12092, EC 2.8.5.1). Catalysed by S-sulfo-L-cysteine synthase (3-phospho-L-serine-dependent): cysK2 (MULP_04996).
  Tryptamine <=> Indole-3-acetaldehyde. Tryptamine + H2O + Oxygen <=> Indole-3-acetaldehyde + Ammonia + Hydrogen peroxide (R02173, EC 1.4.3.4). Catalysed by monoamine oxidase: MULP_01560, aofH_1.
  Androstenedione <=> Androsta-1,4-diene-3,17-dione. Androstenedione + Acceptor <=> Androsta-1,4-diene-3,17-dione + Reduced acceptor (R09884, EC 1.3.99.4). Catalysed by 3-oxosteroid 1-dehydrogenase: MULP_05004, MULP_05276.
  Androsta-1,4-diene-3,17-dione <=> 9alpha-Hydroxyandrosta-1,4-diene-3,17-dione. Androsta-1,4-diene-3,17-dione + 2 Reduced ferredoxin + 2 H+ + Oxygen <=> 9alpha-Hydroxyandrosta-1,4-diene-3,17-dione + 2 Oxidized ferredoxin + H2O (R09860, EC 1.14.15.30). Catalysed by 3-ketosteroid 9alpha-monooxygenase subunit A: MULP_02106, MULP_05266; 3-ketosteroid 9alpha-monooxygenase subunit B: hmp (MULP_05324).
  3-Hydroxy-9,10-secoandrosta-1,3,5(10)-triene-9,17-dione <=> 3,4-Dihydroxy-9,10-secoandrosta-1,3,5(10)-triene-9,17-dione. 3-Hydroxy-9,10-secoandrosta-1,3,5(10)-triene-9,17-dione + Reduced FMN + Oxygen <=> 3,4-Dihydroxy-9,10-secoandrosta-1,3,5(10)-triene-9,17-dione + FMN + H2O (R09819, EC 1.14.14.12). Catalysed by 3-hydroxy-9,10-secoandrosta-1,3,5(10)-triene-9,17-dione monooxygenase: MULP_03700, MULP_05323; 3-hydroxy-9,10-secoandrosta-1,3,5(10)-triene-9,17-dione monooxygenase reductase component: MULP_05320.
  3,4-Dihydroxy-9,10-secoandrosta-1,3,5(10)-triene-9,17-dione <=> 3-Hydroxy-5,9,17-trioxo-4,5:9,10-disecoandrosta-1(10),2-dien-4-oate. 3,4-Dihydroxy-9,10-secoandrosta-1,3,5(10)-triene-9,17-dione + Oxygen <=> 3-Hydroxy-5,9,17-trioxo-4,5:9,10-disecoandrosta-1(10),2-dien-4-oate (R04597, EC 1.13.11.25). Catalysed by 3,4-dihydroxy-9,10-secoandrosta-1,3,5(10)-triene-9,17-dione 4,5-dioxygenase: bphC (MULP_05321).
  3-Hydroxy-5,9,17-trioxo-4,5:9,10-disecoandrosta-1(10),2-dien-4-oate <=> 3-[(3aS,4S,7aS)-7a-Methyl-1,5-dioxo-octahydro-1H-inden-4-yl]propanoate. 3-Hydroxy-5,9,17-trioxo-4,5:9,10-disecoandrosta-1(10),2-dien-4-oate + H2O <=> 3-[(3aS,4S,7aS)-7a-Methyl-1,5-dioxo-octahydro-1H-inden-4-yl]propanoate + (2Z,4Z)-2-Hydroxyhexa-2,4-dienoate (R09883, EC 3.7.1.17). Catalysed by 4,5:9,10-diseco-3-hydroxy-5,9,17-trioxoandrosta-1(10),2-diene-4-oate hydrolase: MULP_01620, bphD (MULP_05322).
  3-[(3aS,4S,7aS)-7a-Methyl-1,5-dioxo-octahydro-1H-inden-4-yl]propanoate <=> 3-[(3aS,4S,7aS)-7a-Methyl-1,5-dioxo-octahydro-1H-inden-4-yl]propanoyl-CoA. ATP + 3-[(3aS,4S,7aS)-7a-Methyl-1,5-dioxo-octahydro-1H-inden-4-yl]propanoate + CoA <=> AMP + Diphosphate + 3-[(3aS,4S,7aS)-7a-Methyl-1,5-dioxo-octahydro-1H-inden-4-yl]propanoyl-CoA (R10769, EC 6.2.1.41). Catalysed by HIP---CoA ligase: fadD3 (MULP_05308).
  Androstenedione <=> 5alpha-Androstane-3,17-dione. 5alpha-Androstane-3,17-dione + NADP+ <=> Androstenedione + NADPH + H+ (R10242, EC 1.3.1.22). Catalysed by 3-oxo-5-alpha-steroid 4-dehydrogenase 1: MULP_02275.
  Thymine <=> Thymidine. Thymidine + Orthophosphate <=> Thymine + 2-Deoxy-D-ribose 1-phosphate (R01570, EC 2.4.2.4). Catalysed by thymidine phosphorylase: deoA (MULP_01360).
  dTTP <=> dTMP. dTTP + H2O <=> dTMP + Diphosphate (R11323, EC 3.6.1.9). Catalysed by nucleoside triphosphate diphosphatase: MULP_01691, MULP_04680.
  7,8-Diaminononanoate <=> 8-Amino-7-(carboxyamino)nonanoate. 7,8-Diaminononanoate + CO2 <=> 8-Amino-7-(carboxyamino)nonanoate (R12933, EC 6.3.3.3). Catalysed by dethiobiotin synthetase: bioD.
  Pimeloyl-CoA <=> 6-Carboxyhex-2-enoyl-CoA. Pimeloyl-CoA + NAD+ <=> 6-Carboxyhex-2-enoyl-CoA + NADH + H+ (R05311, EC 1.3.1.62). Catalysed by pimeloyl-CoA dehydrogenase large subunit: fadE17_1 (MULP_03989); pimeloyl-CoA dehydrogenase small subunit: fadE18_2 (MULP_03990).
  3-Hydroxypimeloyl-CoA <=> 3-Oxopimeloyl-CoA. 3-Hydroxypimeloyl-CoA + NAD+ <=> 3-Oxopimeloyl-CoA + NADH + H+ (R05305, EC 1.1.1.35). Catalysed by 3-hydroxyacyl-CoA dehydrogenase / enoyl-CoA hydratase / 3-hydroxybutyryl-CoA epimerase: fadB.
  3-Oxopimeloyl-CoA <=> Glutaryl-CoA. 3-Oxopimeloyl-CoA + CoA <=> Glutaryl-CoA + Acetyl-CoA (R05586, EC 2.3.1.16). Catalysed by acetyl-CoA acyltransferase: fadA5, fadA6_1, ltp1_1, fadA6_4, ltp1, fadA6_3, fadA6_2, MULP_05018.
  Biotin <=> Biotinyl-5'-AMP. ATP + Biotin <=> Diphosphate + Biotinyl-5'-AMP (R01074, EC 6.3.4.15). Catalysed by BirA family transcriptional regulator, biotin operon repressor / biotin---[acetyl-CoA-carboxylase] ligase: birA (MULP_01417).
  Biotinyl-5'-AMP <=> Holo-[carboxylase]. Biotinyl-5'-AMP + Apo-[carboxylase] <=> AMP + Holo-[carboxylase] (R05145, EC 6.3.4.15). Catalysed by BirA family transcriptional regulator, biotin operon repressor / biotin---[acetyl-CoA-carboxylase] ligase: birA.
  (S)-Allantoin <=> (R)(-)-Allantoin (R03925, EC 5.1.99.3). Catalysed by allantoin racemase: MULP_04673.
  Urea-1-carboxylate <=> CO2. Urea-1-carboxylate + H2O <=> 2 CO2 + 2 Ammonia (R00005, EC 3.5.1.54). Catalysed by allophanate hydrolase: MULP_03786.
  Urea <=> HCO3-. Urea + 2 H2O <=> HCO3- + 2 Ammonia (R13420, EC 3.5.1.5). Catalysed by urease subunit alpha: ureC (MULP_02477); urease subunit beta: ureB (MULP_02476); urease subunit gamma: ureA (MULP_02475).
  HCO3- <=> CO2. HCO3- + H+ <=> CO2 + H2O (R10092, EC 4.2.1.1). Catalysed by carbonic anhydrase: sulP_2 (MULP_01427), MULP_04303, MULP_05346.
  ADP-glucose <=> alpha-Maltose 1-phosphate. ADP-glucose + D-Glucose 1-phosphate <=> ADP + alpha-Maltose 1-phosphate (R11530, EC 2.4.1.342). Catalysed by alpha-maltose-1-phosphate synthase: MULP_04399.
  alpha-Maltose 1-phosphate <=> Amylose. alpha-Maltose 1-phosphate + Amylose(n) <=> Orthophosphate + Amylose(n+2) (R09994, EC 2.4.99.16). Catalysed by starch synthase (maltosyl-transferring): glgE (MULP_04237).
  Starch <=> Dextrin. Starch <=> Dextrin + Maltose (R02112, EC 3.2.1.1). Catalysed by maltose alpha-D-glucosyltransferase / alpha-amylase: treS (MULP_00302).
  Maltodextrin <=> Maltose. Maltodextrin + H2O <=> Maltose (R11262, EC 3.2.1.1). Catalysed by maltose alpha-D-glucosyltransferase / alpha-amylase: treS.
  Maltose <=> alpha,alpha-Trehalose (R01557, EC 5.4.99.16). Catalysed by maltose alpha-D-glucosyltransferase / alpha-amylase: treS.
  Maltose <=> D-Glucose. Amylose + n D-Glucose <=> n Maltose (R05196, EC 2.4.1.25). Catalysed by 4-alpha-glucanotransferase: malQ.
  Maltose <=> alpha-Maltose 1-phosphate. ATP + Maltose <=> ADP + alpha-Maltose 1-phosphate (R09945, EC 2.7.1.175). Catalysed by maltokinase: MULP_00303.
  4a-Hydroxytetrahydrobiopterin <=> Dihydrobiopterin. 4a-Hydroxytetrahydrobiopterin <=> Dihydrobiopterin + H2O (R04734, EC 4.2.1.96). Catalysed by 4a-hydroxytetrahydrobiopterin dehydratase: phhB (MULP_04476).
  Tetrahydrobiopterin <=> 7,8-Dihydrobiopterin. Tetrahydrobiopterin + NADP+ <=> 7,8-Dihydrobiopterin + NADPH + H+ (R11765, EC 1.5.1.3). Catalysed by dihydrofolate reductase: dfrA.
  Tyramine <=> 4-Hydroxyphenylacetaldehyde. Tyramine + H2O + Oxygen <=> 4-Hydroxyphenylacetaldehyde + Ammonia + Hydrogen peroxide (R02382, EC 1.4.3.4). Catalysed by monoamine oxidase: MULP_01560, aofH_1.
  Trehalose dimycolate <=> Mycolic acid. Trehalose dimycolate + H2O <=> Mycolic acid + Trehalose monomycolate (R13279). Catalysed by trehalose dimycolate hydrolase: cut3 (MULP_01230).
  L-2,4-Diaminobutanoate <=> 1,3-Diaminopropane. L-2,4-Diaminobutanoate <=> 1,3-Diaminopropane + CO2 (R07650, EC 4.1.1.86). Catalysed by L-2,4-diaminobutyrate decarboxylase: MULP_00153.
  3-Dehydrosphinganine <=> Oxidized ceramide. 3-Dehydrosphinganine + Acyl-CoA <=> Oxidized ceramide + CoA (R13552, EC 2.3.1.-). Catalysed by bacterial ceramide synthase: MULP_00149.
  Sphinganine <=> Dihydroceramide. Dihydroceramide + H2O <=> Fatty acid + Sphinganine (R06518, EC 3.5.1.23). Catalysed by neutral ceramidase: MULP_01119.
  Phytosphingosine <=> Phytoceramide. Phytoceramide + H2O <=> Fatty acid + Phytosphingosine (R06528, EC 3.5.1.23). Catalysed by neutral ceramidase: MULP_01119.
  Reduced FMN <=> Dimethylbenzimidazole. Reduced FMN + Oxygen <=> Dimethylbenzimidazole + D-Erythrose 4-phosphate + H2O (R09083, EC 1.13.11.79). Catalysed by 5,6-dimethylbenzimidazole synthase: MULP_00559.
  S-(Hydroxymethyl)glutathione <=> S-Formylglutathione. S-(Hydroxymethyl)glutathione + NAD+ <=> S-Formylglutathione + NADH + H+ (R06983, EC 1.1.1.284). Catalysed by S-(hydroxymethyl)glutathione dehydrogenase / alcohol dehydrogenase: adhB.
  Molybdoenzyme molybdenum cofactor <=> Guanylyl molybdenum cofactor. Molybdoenzyme molybdenum cofactor + GTP <=> Guanylyl molybdenum cofactor + Diphosphate (R11581, EC 2.7.7.77). Catalysed by molybdenum cofactor guanylyltransferase: mobA (MULP_04038).
  Molybdoenzyme molybdenum cofactor <=> Cytidylyl molybdenum cofactor. Molybdoenzyme molybdenum cofactor + CTP <=> Cytidylyl molybdenum cofactor + Diphosphate (R11582, EC 2.7.7.76). Catalysed by molybdenum cofactor cytidylyltransferase: MULP_00620, MULP_00650.
  Sarcosine <=> Betaine. 2 S-Adenosyl-L-methionine + Sarcosine <=> 2 S-Adenosyl-L-homocysteine + Betaine (R10061, EC 2.1.1.157). Catalysed by glycine/sarcosine/dimethylglycine N-methyltransferase: MULP_00886.
  Dopamine <=> 3,4-Dihydroxyphenylacetaldehyde. Dopamine + H2O + Oxygen <=> 3,4-Dihydroxyphenylacetaldehyde + Ammonia + Hydrogen peroxide (R04300, EC 1.4.3.4). Catalysed by monoamine oxidase: MULP_01560, aofH_1.
  Dopamine <=> 3-Methoxytyramine. S-Adenosyl-L-methionine + Dopamine <=> S-Adenosyl-L-homocysteine + 3-Methoxytyramine (R04301, EC 2.1.1.6). Catalysed by catechol O-methyltransferase: MULP_03106.
  3-Methoxytyramine <=> 3-Methoxy-4-hydroxyphenylacetaldehyde. 3-Methoxytyramine + H2O + Oxygen <=> 3-Methoxy-4-hydroxyphenylacetaldehyde + Hydrogen peroxide + Ammonia (R04890, EC 1.4.3.4). Catalysed by monoamine oxidase: MULP_01560, aofH_1.
  Homovanillate <=> 3,4-Dihydroxyphenylacetate. S-Adenosyl-L-methionine + 3,4-Dihydroxyphenylacetate <=> S-Adenosyl-L-homocysteine + Homovanillate (R03304, EC 2.1.1.6). Catalysed by catechol O-methyltransferase: MULP_03106.
  5-Oxoproline <=> L-Glutamate. ATP + 5-Oxoproline + 2 H2O <=> ADP + Orthophosphate + L-Glutamate (R00251, EC 3.5.2.9). Catalysed by 5-oxoprolinase (ATP-hydrolysing) subunit A: lamB (MULP_05334).
  Propanoate <=> Propanoyl-CoA. ATP + Propanoate + CoA <=> AMP + Diphosphate + Propanoyl-CoA (R00925, EC 6.2.1.1). Catalysed by acetyl-CoA synthetase: acs_1, acs.
  Propanoate <=> Propanoyl phosphate. ATP + Propanoate <=> ADP + Propanoyl phosphate (R01353, EC 2.7.2.1). Catalysed by acetate kinase: ackA.
  D-Tagatose 6-phosphate <=> D-Tagatose 1,6-bisphosphate. D-Tagatose 6-phosphate + ATP <=> D-Tagatose 1,6-bisphosphate + ADP (R03236, EC 2.7.1.11). Catalysed by 6-phosphofructokinase 2: pfkB_1; ATP-dependent phosphofructokinase / diphosphate-dependent phosphofructokinase: pfkA, pfkA_1.
  D-Tagatose 6-phosphate <=> D-Tagatose 1,6-bisphosphate. CTP + D-Tagatose 6-phosphate <=> CDP + D-Tagatose 1,6-bisphosphate (R03237, EC 2.7.1.11). Catalysed by 6-phosphofructokinase 2: pfkB_1.
  D-Tagatose 6-phosphate <=> D-Tagatose 1,6-bisphosphate. UTP + D-Tagatose 6-phosphate <=> UDP + D-Tagatose 1,6-bisphosphate (R03238, EC 2.7.1.11). Catalysed by 6-phosphofructokinase 2: pfkB_1.
  D-Tagatose 6-phosphate <=> D-Tagatose 1,6-bisphosphate. ITP + D-Tagatose 6-phosphate <=> IDP + D-Tagatose 1,6-bisphosphate (R03239, EC 2.7.1.11). Catalysed by 6-phosphofructokinase 2: pfkB_1.
  myo-Inositol 4-phosphate <=> myo-Inositol. myo-Inositol 4-phosphate + H2O <=> myo-Inositol + Orthophosphate (R01186, EC 3.1.3.25). Catalysed by myo-inositol-1(or 4)-monophosphatase: suhB, impA.
  N-Carbamoylputrescine <=> Putrescine. N-Carbamoylputrescine + H2O <=> Putrescine + CO2 + Ammonia (R01152, EC 3.5.1.53). Catalysed by N-carbamoylputrescine amidase: MULP_00989.
  4-Aminobutyraldehyde <=> 4-Aminobutanoate. 4-Aminobutyraldehyde + NADP+ + H2O <=> 4-Aminobutanoate + NADPH + H+ (R01986, EC 1.2.1.3). Catalysed by aldehyde dehydrogenase (NAD+): MULP_00337, MULP_00467, MULP_02641, MULP_04137, aldA_2, MULP_04936, aldA.
  4-Aminobutyraldehyde <=> 4-Aminobutanoate. 4-Aminobutyraldehyde + NAD+ + H2O <=> 4-Aminobutanoate + NADH + H+ (R02549, EC 1.2.1.3). Catalysed by aldehyde dehydrogenase (NAD+): MULP_00337, MULP_00467, MULP_02641, MULP_04137, aldA_2, MULP_04936, aldA.
  L-Noradrenaline <=> 3,4-Dihydroxymandelaldehyde. L-Noradrenaline + H2O + Oxygen <=> 3,4-Dihydroxymandelaldehyde + Ammonia + Hydrogen peroxide (R02532, EC 1.4.3.4). Catalysed by monoamine oxidase: MULP_01560, aofH_1.
  3,4-Dihydroxymandelaldehyde <=> L-Adrenaline. L-Adrenaline + H2O + Oxygen <=> 3,4-Dihydroxymandelaldehyde + Methylamine + Hydrogen peroxide (R02919, EC 1.4.3.4). Catalysed by monoamine oxidase: MULP_01560, aofH_1.
  L-Adrenaline <=> L-Metanephrine. S-Adenosyl-L-methionine + L-Adrenaline <=> S-Adenosyl-L-homocysteine + L-Metanephrine (R02920, EC 2.1.1.6). Catalysed by catechol O-methyltransferase: MULP_03106.
  L-Metanephrine <=> 3-Methoxy-4-hydroxyphenylglycolaldehyde. L-Metanephrine + H2O + Oxygen <=> 3-Methoxy-4-hydroxyphenylglycolaldehyde + Hydrogen peroxide + Methylamine (R04894, EC 1.4.3.4). Catalysed by monoamine oxidase: MULP_01560, aofH_1.
  3,4-Dihydroxymandelaldehyde <=> 3,4-Dihydroxyphenylethyleneglycol. 3,4-Dihydroxyphenylethyleneglycol + NAD+ <=> 3,4-Dihydroxymandelaldehyde + NADH + H+ (R04880, EC 1.1.1.1). Catalysed by S-(hydroxymethyl)glutathione dehydrogenase / alcohol dehydrogenase: adhB; acetaldehyde dehydrogenase / alcohol dehydrogenase: MULP_04274; alcohol dehydrogenase, propanol-preferring: adhA, adhX.
  3,4-Dihydroxyphenylethyleneglycol <=> 3-Methoxy-4-hydroxyphenylethyleneglycol. S-Adenosyl-L-methionine + 3,4-Dihydroxyphenylethyleneglycol <=> S-Adenosyl-L-homocysteine + 3-Methoxy-4-hydroxyphenylethyleneglycol (R04881, EC 2.1.1.6). Catalysed by catechol O-methyltransferase: MULP_03106.
  3,4-Dihydroxymandelate <=> 3-Methoxy-4-hydroxymandelate. S-Adenosyl-L-methionine + 3,4-Dihydroxymandelate <=> S-Adenosyl-L-homocysteine + 3-Methoxy-4-hydroxymandelate (R04887, EC 2.1.1.6). Catalysed by catechol O-methyltransferase: MULP_03106.
  L-Noradrenaline <=> L-Normetanephrine. S-Adenosyl-L-methionine + L-Noradrenaline <=> S-Adenosyl-L-homocysteine + L-Normetanephrine (R02534, EC 2.1.1.6). Catalysed by catechol O-methyltransferase: MULP_03106.
  L-Normetanephrine <=> 3-Methoxy-4-hydroxyphenylglycolaldehyde. L-Normetanephrine + H2O + Oxygen <=> 3-Methoxy-4-hydroxyphenylglycolaldehyde + Ammonia + Hydrogen peroxide (R04893, EC 1.4.3.4). Catalysed by monoamine oxidase: MULP_01560, aofH_1.
  L-Glutamate 5-semialdehyde <=> L-Glutamate. L-Glutamate 5-semialdehyde + NAD+ + H2O <=> L-Glutamate + NADH + H+ (R00245, EC 1.2.1.88). Catalysed by 1-pyrroline-5-carboxylate dehydrogenase: rocA.
  3'-Phosphoadenylyl sulfate <=> Adenylyl sulfate. 3'-Phosphoadenylyl sulfate + H2O <=> Adenylyl sulfate + Orthophosphate (R00508, EC 3.1.3.7). Catalysed by 3'(2'), 5'-bisphosphate nucleotidase: cysQ (MULP_03375); bifunctional oligoribonuclease and PAP phosphatase NrnA: MULP_02064.
  UDP-L-arabinose <=> UDP-L-arabinofuranose (R09009, EC 5.4.99.9). Catalysed by UDP-galactopyranose mutase: glf.
  sn-Glycerol 3-phosphate <=> Glycerol. sn-Glycerol 3-phosphate + H2O <=> Glycerol + Orthophosphate (R00841, EC 3.1.3.21). Catalysed by glycerol-1-phosphatase: MULP_03116.
  sn-Glycerol 3-phosphate <=> Glycerone phosphate. sn-Glycerol 3-phosphate + NAD+ <=> Glycerone phosphate + NADH + H+ (R00842, EC 1.1.1.94). Catalysed by glycerol-3-phosphate dehydrogenase (NAD(P)+): gpsA2 (MULP_00944), gpdA2 (MULP_01888).
  sn-Glycerol 3-phosphate <=> Glycerone phosphate. sn-Glycerol 3-phosphate + NADP+ <=> Glycerone phosphate + NADPH + H+ (R00844, EC 1.1.1.94). Catalysed by glycerol-3-phosphate dehydrogenase (NAD(P)+): gpsA2, gpdA2.
  sn-Glycerol 3-phosphate <=> Glycerol. ATP + Glycerol <=> ADP + sn-Glycerol 3-phosphate (R00847, EC 2.7.1.30). Catalysed by glycerol kinase: glpK (MULP_05485).
  sn-Glycerol 3-phosphate <=> Glycerone phosphate. sn-Glycerol 3-phosphate + FAD <=> Glycerone phosphate + FADH2 (R00848, EC 1.1.5.3). Catalysed by glycerol-3-phosphate dehydrogenase: glpD2 (MULP_01380), glpD1 (MULP_03602).
  Acylglycerone phosphate <=> O-Alkylglycerone phosphate. Acylglycerone phosphate + Long-chain alcohol <=> O-Alkylglycerone phosphate + Long-chain acid anion (R04311, EC 2.5.1.26). Catalysed by alkyldihydroxyacetonephosphate synthase: agpS (MULP_01645), MULP_03604.
  1,2-Diacyl-sn-glycerol <=> Phosphatidate. ATP + 1,2-Diacyl-sn-glycerol <=> ADP + Phosphatidate (R02240, EC 2.7.1.107). Catalysed by diacylglycerol kinase (ATP): dagK (MULP_03605).
  N-Acetyl-D-glucosamine 6-phosphate <=> D-Glucosamine 6-phosphate. N-Acetyl-D-glucosamine 6-phosphate + H2O <=> D-Glucosamine 6-phosphate + Acetate (R02059, EC 3.5.1.25). Catalysed by N-acetylglucosamine-6-phosphate deacetylase: nagA (MULP_01340).
  cis-4-Hydroxy-D-proline <=> 1-Pyrroline-4-hydroxy-2-carboxylate. cis-4-Hydroxy-D-proline + Oxygen <=> 1-Pyrroline-4-hydroxy-2-carboxylate + Hydrogen peroxide (R04221, EC 1.4.3.3). Catalysed by D-amino-acid oxidase: aao, aao_1.
  Ethanolamine <=> Acetaldehyde. Ethanolamine <=> Acetaldehyde + Ammonia (R00749, EC 4.3.1.7). Catalysed by ethanolamine ammonia-lyase large subunit: eutB (MULP_00655); ethanolamine ammonia-lyase small subunit: eutC (MULP_00654).
  CDP-diacylglycerol <=> Phosphatidylglycerophosphate. CDP-diacylglycerol + sn-Glycerol 3-phosphate <=> CMP + Phosphatidylglycerophosphate (R01801, EC 2.7.8.5). Catalysed by CDP-diacylglycerol---glycerol-3-phosphate 3-phosphatidyltransferase: pgsA3 (MULP_02135).
  CDP-diacylglycerol + Phosphatidylglycerol <=> Cardiolipin. Phosphatidylglycerol + CDP-diacylglycerol <=> Cardiolipin + CMP (R02030, EC 2.7.8.41). Catalysed by cardiolipin synthase (CMP-forming): pgsA2 (MULP_02447).
  D-Glucose 6-phosphate <=> D-Glucose. ATP + D-Glucose <=> ADP + D-Glucose 6-phosphate (R00299, EC 2.7.1.2). Catalysed by glucokinase: MULP_01106.
  D-Glucose 6-phosphate <=> D-Fructose 6-phosphate (R00771, EC 5.3.1.9). Catalysed by glucose-6-phosphate isomerase: pgi.
  D-Glucose 6-phosphate <=> 1D-myo-Inositol 3-phosphate (R07324, EC 5.5.1.4). Catalysed by myo-inositol-1-phosphate synthase: ino1 (MULP_00060), MULP_03105.
  D-Ornithine <=> 5-Amino-2-oxopentanoic acid. D-Ornithine + H2O + Oxygen <=> 5-Amino-2-oxopentanoic acid + Ammonia + Hydrogen peroxide (R02457, EC 1.4.3.3). Catalysed by D-amino-acid oxidase: aao, aao_1.
  Glutathione <=> Cys-Gly. Glutathione + H2O <=> Cys-Gly + L-Glutamate (R00494, EC 3.4.19.13). Catalysed by gamma-glutamyltranspeptidase / glutathione hydrolase: ggtB (MULP_03963), ggtA (MULP_05161).
  Cys-Gly <=> Glycine + L-Cysteine. Cys-Gly + H2O <=> L-Cysteine + Glycine (R00899, EC 3.4.11.1, 3.4.11.2). Catalysed by leucyl aminopeptidase: pepB (MULP_03491); aminopeptidase N: pepN (MULP_04055).
  Glutathione <=> (5-L-Glutamyl)-L-amino acid. Glutathione + L-Amino acid <=> Cys-Gly + (5-L-Glutamyl)-L-amino acid (R01262, EC 2.3.2.2). Catalysed by gamma-glutamyltranspeptidase / glutathione hydrolase: ggtB, ggtA.
  R-S-Glutathione <=> R-S-Cysteinylglycine. R-S-Glutathione + H2O <=> R-S-Cysteinylglycine + L-Glutamate (R03916, EC 2.3.2.2). Catalysed by gamma-glutamyltranspeptidase / glutathione hydrolase: ggtB, ggtA.
  R-S-Cysteinylglycine <=> S-Substituted L-cysteine. R-S-Cysteinylglycine + H2O <=> S-Substituted L-cysteine + Glycine (R04951, EC 3.4.11.1, 3.4.11.2). Catalysed by leucyl aminopeptidase: pepB; aminopeptidase N: pepN.
  L-Fuculose 1-phosphate <=> Glycerone phosphate. L-Fuculose 1-phosphate <=> Glycerone phosphate + (S)-Lactaldehyde (R02262, EC 4.1.2.17). Catalysed by L-fuculose-phosphate aldolase: fucA_1, fucA, fucA_2.
  Nitroalkane <=> Nitrite. Ethylnitronate + Oxygen + Reduced FMN <=> Acetaldehyde + Nitrite + FMN + H2O (R00025, EC 1.13.12.16). Catalysed by nitronate monooxygenase: MULP_01015, MULP_01874, MULP_02098.
  Peptide <=> L-Proline. Peptide + H2O <=> L-Proline + Peptide (R00135, EC 3.4.11.5). Catalysed by proline iminopeptidase: MULP_04308, pip (MULP_05019).
  L-Asparagine <=> L-Aspartate. L-Asparagine + H2O <=> L-Aspartate + Ammonia (R00485, EC 3.5.1.1). Catalysed by L-asparaginase: ansA (MULP_03263).
